A KEGG organism pathway
Organism: Geobacter sulfurreducens KN400 (Prokaryotes > Bacteria > Thermodesulfobacteriota > Geobacter)
Derived from the reference map by orthology, which does not show that the pathway is active here.

Reactions
- Hexadecanoic acid <=> Palmitoyl-CoA. ATP + Hexadecanoic acid + CoA <=> AMP + Palmitoyl-CoA + Diphosphate (R01280, EC 6.2.1.3). Catalysed by long-chain-fatty-acid---CoA ligase: KN400_1700.
- Acyl-carrier protein + Long-chain fatty acid <=> Long-chain acyl-[acyl-carrier protein]. ATP + Long-chain fatty acid + Acyl-carrier protein <=> AMP + Diphosphate + Long-chain acyl-[acyl-carrier protein] (R01406, EC 6.2.1.20). Catalysed by acyl-[acyl-carrier-protein]-phospholipid O-acyltransferase / long-chain-fatty-acid--[acyl-carrier-protein] ligase: KN400_2969.
- Primary alcohol <=> Aldehyde. Primary alcohol + NAD+ <=> Aldehyde + NADH + H+ (R00623, EC 1.1.1.1). Catalysed by alcohol dehydrogenase, propanol-preferring: KN400_0551.

The pathway described above: Fatty acid degradation - Geobacter sulfurreducens KN400
KEGG pathway gsk00071
Class: Metabolism > Lipid metabolism

Modules complete in this genome
- beta-Oxidation, acyl-CoA synthesis (M00086)
